Glycerophospholipid metabolism in an organism or community that the file does not name
Subsystem of SRR9274634.asm1 (Gibbons-Lab/2021_microbiome_course_data), a genome-scale metabolic model of an organism or community that the file does not name. It holds 106 reactions and 19 genes.
The model file names no subsystems; reactions are grouped by the subsystem or pathway that their identifiers have in BiGG, VMH, KEGG or MetaCyc, so a group may be only a fragment of its pathway.

1. 2-acyl-glycerophospho-ethanolamine acyltransferase (n-C14:0)
   2-Acyl-sn-glycero-3-phosphoethanolamine (n-C14:0) + ATP + Tetradecanoate (n-C14:0) → AMP + Phosphatidylethanolamine (ditetradecanoyl, n-C14:0) + Diphosphate  (cytosol)
   Genes: k141_212_29 or k141_35_28

2. 2-acyl-glycerophospho-ethanolamine acyltransferase (n-C16:0), EC 2.3.1.40
   2-Acyl-sn-glycero-3-phosphoethanolamine (n-C16:0) + ATP + Hexadecanoate (n-C16:0) → AMP + Phosphatidylethanolamine (dihexadecanoyl, n-C16:0) + Diphosphate  (cytosol)
   Genes: k141_212_29 or k141_35_28

3. 2-acyl-glycerophospho-ethanolamine acyltransferase (n-C18:0), EC 2.3.1.40
   2-Acyl-sn-glycero-3-phosphoethanolamine (n-C18:0) + ATP + Octadecanoate (n-C18:0) → AMP + Phosphatidylethanolamine (dioctadecanoyl, n-C18:0) + Diphosphate  (cytosol)
   Genes: k141_212_29 or k141_35_28

4. 2-acyl-glycerophospho-ethanolamine acyltransferase (n-C18:1)
   2-Acyl-sn-glycero-3-phosphoethanolamine (n-C18:1) + ATP + Octadecenoate (n-C18:1) → AMP + Phosphatidylethanolamine (dioctadec-11-enoyl, n-C18:1) + Diphosphate  (cytosol)
   Genes: k141_212_29 or k141_35_28

5. 2-acyl-glycerophospho-glycerol acyltransferase (n-C16:0)
   2-Acyl-sn-glycero-3-phosphoglycerol (n-C16:0) + ATP + Hexadecanoate (n-C16:0) → AMP + Phosphatidylglycerol (dihexadecanoyl, n-C16:0) + Diphosphate  (cytosol)
   Genes: k141_212_29 or k141_35_28

6. Cardiolipin synthase (n-C16:0)
   2 Phosphatidylglycerol (dihexadecanoyl, n-C16:0) ⇌ Cardiolipin (tetrahexadecanoyl, n-C16:0) + Glycerol  (cytosol)
   Genes: k141_222_1 or k141_58_18

7. CLS
   CDP-1,2-dihexadecanoylglycerol + Phosphatidylglycerol (dihexadecanoyl, n-C16:0) ⇌ Cardiolipin (tetrahexadecanoyl, n-C16:0) + CMP + H+  (cytosol)

8. 2-acyl-glycerophospho-glycerol acyltransferase (n-C18:1)
   2-Acyl-sn-glycero-3-phosphoglycerol (n-C18:1) + ATP + Octadecenoate (n-C18:1) → AMP + Phosphatidylglycerol (dioctadec-11-enoyl, n-C18:1) + Diphosphate  (cytosol)
   Genes: k141_212_29 or k141_35_28

9. Acyl-(acyl carrier protein):phosphate acyltransferase (C12:0)
   Dodecanoyl-ACP (n-C12:0ACP) + H+ + Phosphate → Acyl carrier protein + Dodecanoly-phosphate (n-C12:0)  (cytosol)
   Genes: k141_85_27

10. Acyl-phosphate:glycerol-3-phosphate acyltransferase (C12:0)
   Dodecanoly-phosphate (n-C12:0) + Glycerol 3-phosphate → 1-dodecanoyl-sn-glycerol 3-phosphate + H+ + Phosphate  (cytosol)

11. 1-tetradecanoyl-sn-glycerol 3-phosphate O-acyltransferase (n-C12:0), EC 2.3.1.51
   1-dodecanoyl-sn-glycerol 3-phosphate + Dodecanoyl-ACP (n-C12:0ACP) → Acyl carrier protein + 1,2-didodecanoyl-sn-glycerol 3-phosphate  (cytosol)
   Genes: k141_148_22

12. CDP-diacylglycerol synthetase (n-C12:0), EC 2.7.7.41
   CTP + H+ + 1,2-didodecanoyl-sn-glycerol 3-phosphate → CDP-1,2-didodecanoylglycerol + Diphosphate  (cytosol)
   Genes: k141_192_3 or k141_305_18

13. Phosphatidylglycerol synthase (n-C12:0), EC 2.7.8.5
   CDP-1,2-didodecanoylglycerol + Glycerol 3-phosphate → CMP + H+ + Phosphatidylglycerophosphate (didodecanoyl, n-C12:0)  (cytosol)

14. Phosphatidylglycerol phosphate phosphatase (n-C14:0), EC 3.1.3.27
   H2O + Phosphatidylglycerophosphate (didodecanoyl, n-C12:0) → Phosphatidylglycerol (didodecanoyl, n-C12:0) + Phosphate  (cytosol)
   Genes: k141_195_19

15. Phosphatidylserine syntase (n-C12:0), EC 2.7.8.8
   CDP-1,2-didodecanoylglycerol + L-Serine → CMP + H+ + Phosphatidylserine (didodecanoyl, n-C12:0)  (cytosol)
   Genes: k141_137_27

16. Phosphatidylserine decarboxylase (n-C12:0), EC 4.1.1.65
   H+ + Phosphatidylserine (didodecanoyl, n-C12:0) → CO2 + Phosphatidylethanolamine (didodecanoyl, n-C12:0)  (cytosol)
   Genes: k141_137_26

17. Acyl-(acyl carrier protein):phosphate acyltransferase (C14:1)
   H+ + Phosphate + Cis-tetradec-7-enoyl-[acyl-carrier protein] (n-C14:1) → Acyl carrier protein + Tetradecanoyl-phosphate (n-C14:1)  (cytosol)
   Genes: k141_85_27

18. Acylphosphatase (C14:1)
   H2O + Tetradecanoyl-phosphate (n-C14:1) → 2 H+ + Phosphate + Tetradecenoate (n-C14:1)  (cytosol)

19. 2-acyl-glycerophospho-ethanolamine acyltransferase (n-C14:1)
   2-Acyl-sn-glycero-3-phosphoethanolamine (n-C14:1) + ATP + Tetradecenoate (n-C14:1) → AMP + Phosphatidylethanolamine (ditetradec-7-enoyl, n-C14:1) + Diphosphate  (cytosol)
   Genes: k141_212_29 or k141_35_28

20. 2-acyl-glycerophospho-glycerol acyltransferase (n-C14:1)
   2-Acyl-sn-glycero-3-phosphoglycerol (n-C14:1) + ATP + Tetradecenoate (n-C14:1) → AMP + Phosphatidylglycerol (ditetradec-7-enoyl, n-C14:1) + Diphosphate  (cytosol)
   Genes: k141_212_29 or k141_35_28

21. Acyl-(acyl carrier protein):phosphate acyltransferase (C16:1)
   H+ + Cis-hexadec-9-enoyl-[acyl-carrier protein] (n-C16:1) + Phosphate → Acyl carrier protein + Hexadecanoyl-phosphate (n-C16:1)  (cytosol)
   Genes: k141_85_27

22. Acylphosphatase (C16:1)
   H2O + Hexadecanoyl-phosphate (n-C16:1) → 2 H+ + Hexadecenoate (n-C16:1) + Phosphate  (cytosol)

23. 2-acyl-glycerophospho-ethanolamine acyltransferase (n-C16:1)
   2-Acyl-sn-glycero-3-phosphoethanolamine (n-C16:1) + ATP + Hexadecenoate (n-C16:1) → AMP + Phosphatidylethanolamine (dihexadec-9enoyl, n-C16:1) + Diphosphate  (cytosol)
   Genes: k141_212_29 or k141_35_28

24. 2-acyl-glycerophospho-glycerol acyltransferase (n-C16:1)
   2-Acyl-sn-glycero-3-phosphoglycerol (n-C16:1) + ATP + Hexadecenoate (n-C16:1) → AMP + Phosphatidylglycerol (dihexadec-9-enoyl, n-C16:1) + Diphosphate  (cytosol)
   Genes: k141_212_29 or k141_35_28

25. Diacylglycerol kinase (n-C12:0)
   1,2-Diacyl-sn-glycerol (didodecanoyl, n-C12:0) + ATP → ADP + H+ + 1,2-didodecanoyl-sn-glycerol 3-phosphate  (cytosol)

26. Diacylglycerol kinase (n-C14:0)
   1,2-Diacyl-sn-glycerol (ditetradecanoyl, n-C14:0) + ATP → ADP + H+ + 1,2-ditetradecanoyl-sn-glycerol 3-phosphate  (cytosol)

27. CDP-diacylglycerol synthetase (n-C14:0), EC 2.7.7.41
   CTP + H+ + 1,2-ditetradecanoyl-sn-glycerol 3-phosphate → CDP-1,2-ditetradecanoylglycerol + Diphosphate  (cytosol)
   Genes: k141_192_3 or k141_305_18

28. Phosphatidylglycerol synthase (n-C14:0)
   CDP-1,2-ditetradecanoylglycerol + Glycerol 3-phosphate → CMP + H+ + Phosphatidylglycerophosphate (ditetradecanoyl, n-C14:0)  (cytosol)

29. Phosphatidylglycerol phosphate phosphatase (n-C14:0)
   H2O + Phosphatidylglycerophosphate (ditetradecanoyl, n-C14:0) → Phosphatidylglycerol (ditetradecanoyl, n-C14:0) + Phosphate  (cytosol)
   Genes: k141_195_19

30. Diacylglycerol kinase (n-C14:1)
   1,2-Diacyl-sn-glycerol (ditetradec-7-enoyl, n-C14:1) + ATP → ADP + H+ + 1,2-ditetradec-7-enoyl-sn-glycerol 3-phosphate  (cytosol)

31. CDP-diacylglycerol synthetase (n-C14:1), EC 2.7.7.41
   CTP + H+ + 1,2-ditetradec-7-enoyl-sn-glycerol 3-phosphate → CDP-1,2-ditetradec-7-enoylglycerol + Diphosphate  (cytosol)
   Genes: k141_192_3 or k141_305_18

32. Phosphatidylglycerol synthase (n-C14:1)
   CDP-1,2-ditetradec-7-enoylglycerol + Glycerol 3-phosphate → CMP + H+ + Phosphatidylglycerophosphate (ditetradec-7-enoyl, n-C14:1)  (cytosol)

33. Phosphatidylglycerol phosphate phosphatase (n-C14:1)
   H2O + Phosphatidylglycerophosphate (ditetradec-7-enoyl, n-C14:1) → Phosphatidylglycerol (ditetradec-7-enoyl, n-C14:1) + Phosphate  (cytosol)
   Genes: k141_195_19

34. Phosphatidylserine syntase (n-C14:1)
   CDP-1,2-ditetradec-7-enoylglycerol + L-Serine → CMP + H+ + Phosphatidylserine (ditetradec-7-enoyl, n-C14:1)  (cytosol)
   Genes: k141_137_27

35. Phosphatidylserine decarboxylase (n-C14:1)
   H+ + Phosphatidylserine (ditetradec-7-enoyl, n-C14:1) → CO2 + Phosphatidylethanolamine (ditetradec-7-enoyl, n-C14:1)  (cytosol)
   Genes: k141_137_26

36. Diacylglycerol kinase (n-C16:0), EC 2.7.1.107
   1,2-Diacyl-sn-glycerol (dihexadecanoyl, n-C16:0) + ATP → ADP + H+ + 1,2-dihexadecanoyl-sn-glycerol 3-phosphate  (cytosol)

37. CDP-diacylglycerol synthetase (n-C16:0), EC 2.7.7.41
   CTP + H+ + 1,2-dihexadecanoyl-sn-glycerol 3-phosphate → CDP-1,2-dihexadecanoylglycerol + Diphosphate  (cytosol)
   Genes: k141_192_3 or k141_305_18

38. Phosphatidylglycerol synthase (n-C16:0), EC 2.7.8.5
   CDP-1,2-dihexadecanoylglycerol + Glycerol 3-phosphate → CMP + H+ + Phosphatidylglycerophosphate (dihexadecanoyl, n-C16:0)  (cytosol)
   Genes: k141_195_21

39. Phosphatidylglycerol phosphate phosphatase (n-C16:0), EC 3.1.3.27
   H2O + Phosphatidylglycerophosphate (dihexadecanoyl, n-C16:0) → Phosphatidylglycerol (dihexadecanoyl, n-C16:0) + Phosphate  (cytosol)
   Genes: k141_195_19

40. Diacylglycerol kinase (n-C16:1)
   1,2-Diacyl-sn-glycerol (dihexadec-9-enoyl, n-C16:1) + ATP → ADP + H+ + 1,2-dihexadec-9-enoyl-sn-glycerol 3-phosphate  (cytosol)

41. CDP-diacylglycerol synthetase (n-C16:1), EC 2.7.7.41
   CTP + H+ + 1,2-dihexadec-9-enoyl-sn-glycerol 3-phosphate → CDP-1,2-dihexadec-9-enoylglycerol + Diphosphate  (cytosol)
   Genes: k141_192_3 or k141_305_18

42. Phosphatidylglycerol synthase (n-C16:1), EC 2.7.8.5
   CDP-1,2-dihexadec-9-enoylglycerol + Glycerol 3-phosphate → CMP + H+ + Phosphatidylglycerophosphate (dihexadec-9-enoyl, n-C16:1)  (cytosol)

43. Phosphatidylglycerol phosphate phosphatase (n-C16:1), EC 3.1.3.27
   H2O + Phosphatidylglycerophosphate (dihexadec-9-enoyl, n-C16:1) → Phosphatidylglycerol (dihexadec-9-enoyl, n-C16:1) + Phosphate  (cytosol)
   Genes: k141_195_19

44. Phosphatidylserine syntase (n-C16:1), EC 2.7.8.8
   CDP-1,2-dihexadec-9-enoylglycerol + L-Serine → CMP + H+ + Phosphatidylserine (dihexadec-9-enoyl, n-C16:1)  (cytosol)
   Genes: k141_137_27

45. Phosphatidylserine decarboxylase (n-C16:1), EC 4.1.1.65
   H+ + Phosphatidylserine (dihexadec-9-enoyl, n-C16:1) → CO2 + Phosphatidylethanolamine (dihexadec-9enoyl, n-C16:1)  (cytosol)
   Genes: k141_137_26

46. Diacylglycerol kinase (n-C18:0)
   1,2-Diacyl-sn-glycerol (dioctadecanoyl, n-C18:0) + ATP → ADP + H+ + 1,2-dioctadecanoyl-sn-glycerol 3-phosphate  (cytosol)

47. CDP-diacylglycerol synthetase (n-C18:0), EC 2.7.7.41
   CTP + H+ + 1,2-dioctadecanoyl-sn-glycerol 3-phosphate → CDP-1,2-dioctadecanoylglycerol + Diphosphate  (cytosol)
   Genes: k141_192_3 or k141_305_18

48. Phosphatidylglycerol synthase (n-C18:0), EC 2.7.8.5
   CDP-1,2-dioctadecanoylglycerol + Glycerol 3-phosphate → CMP + H+ + Phosphatidylglycerophosphate (dioctadecanoyl, n-C18:0)  (cytosol)

49. Phosphatidylglycerol phosphate phosphatase (n-C18:0), EC 3.1.3.27
   H2O + Phosphatidylglycerophosphate (dioctadecanoyl, n-C18:0) → Phosphatidylglycerol (dioctadecanoyl, n-C18:0) + Phosphate  (cytosol)
   Genes: k141_195_19

50. Diacylglycerol kinase (n-C18:1)
   1,2-Diacyl-sn-glycerol (dioctadec-11-enoyl, n-C18:1) + ATP → ADP + H+ + 1,2-dioctadec-11-enoyl-sn-glycerol 3-phosphate  (cytosol)

51. CDP-diacylglycerol synthetase (n-C18:1), EC 2.7.7.41
   CTP + H+ + 1,2-dioctadec-11-enoyl-sn-glycerol 3-phosphate → CDP-1,2-dioctadec-11-enoylglycerol + Diphosphate  (cytosol)
   Genes: k141_192_3 or k141_305_18

52. Phosphatidylglycerol synthase (n-C18:1), EC 2.7.8.5
   CDP-1,2-dioctadec-11-enoylglycerol + Glycerol 3-phosphate → CMP + H+ + Phosphatidylglycerophosphate (dioctadec-11-enoyl, n-C18:1)  (cytosol)

53. Phosphatidylglycerol phosphate phosphatase (n-C18:1), EC 3.1.3.27
   H2O + Phosphatidylglycerophosphate (dioctadec-11-enoyl, n-C18:1) → Phosphatidylglycerol (dioctadec-11-enoyl, n-C18:1) + Phosphate  (cytosol)
   Genes: k141_195_19

54. Glycerol 3 phosphate dehydrogenase  NAD, EC 1.1.1.8, 1.1.1.94
   Dihydroxyacetone phosphate + H+ + Nicotinamide adenine dinucleotide - reduced ⇌ Glycerol 3-phosphate + Nicotinamide adenine dinucleotide  (cytosol)
   Genes: k141_90_13

55. Glycerol-3-phosphate acyltransferase (C12:0), EC 2.3.1.15
   Dodecanoyl-ACP (n-C12:0ACP) + Glycerol 3-phosphate → 1-dodecanoyl-sn-glycerol 3-phosphate + Acyl carrier protein  (cytosol)
   Genes: k141_85_27

56. Glycerol-3-phosphate acyltransferase (C14:1), EC 2.3.1.15
   Glycerol 3-phosphate + Cis-tetradec-7-enoyl-[acyl-carrier protein] (n-C14:1) → 1-tetradec-7-enoyl-sn-glycerol 3-phosphate + Acyl carrier protein  (cytosol)
   Genes: k141_85_27

57. 1-tetradec-7-enoyl-sn-glycerol 3-phosphate O-acyltransferase (n-C14:1), EC 2.3.1.51
   1-tetradec-7-enoyl-sn-glycerol 3-phosphate + Cis-tetradec-7-enoyl-[acyl-carrier protein] (n-C14:1) → Acyl carrier protein + 1,2-ditetradec-7-enoyl-sn-glycerol 3-phosphate  (cytosol)
   Genes: k141_148_22

58. Glycerol-3-phosphate acyltransferase (C16:1), EC 2.3.1.15
   Glycerol 3-phosphate + Cis-hexadec-9-enoyl-[acyl-carrier protein] (n-C16:1) → 1-hexadec-9-enoyl-sn-glycerol 3-phosphate + Acyl carrier protein  (cytosol)
   Genes: k141_85_27

59. 1-hexadec-7-enoyl-sn-glycerol 3-phosphate O-acyltransferase (n-C16:1), EC 2.3.1.51
   1-hexadec-9-enoyl-sn-glycerol 3-phosphate + Cis-hexadec-9-enoyl-[acyl-carrier protein] (n-C16:1) → Acyl carrier protein + 1,2-dihexadec-9-enoyl-sn-glycerol 3-phosphate  (cytosol)
   Genes: k141_148_22

60. Lysophospholipase L2 (2-acylglycerophosphoethanolamine, n-C12:0)
   2-Acyl-sn-glycero-3-phosphoethanolamine (n-C12:0) + H2O → Dodecanoate (n-C12:0) + Sn-Glycero-3-phosphoethanolamine + H+  (cytosol)

61. 2-acyl-glycerophospho-ethanolamine acyltransferase (n-C12:0)
   2-Acyl-sn-glycero-3-phosphoethanolamine (n-C12:0) + ATP + Dodecanoate (n-C12:0) → AMP + Phosphatidylethanolamine (didodecanoyl, n-C12:0) + Diphosphate  (cytosol)
   Genes: k141_212_29 or k141_35_28

62. 2-acyl-glycerophospho-glycerol acyltransferase (n-C12:0)
   2-Acyl-sn-glycero-3-phosphoglycerol (n-C12:0) + ATP + Dodecanoate (n-C12:0) → AMP + Phosphatidylglycerol (didodecanoyl, n-C12:0) + Diphosphate  (cytosol)
   Genes: k141_212_29 or k141_35_28

63. Glycerophosphodiester phosphodiesterase (Glycerophosphoethanolamine), EC 3.1.4.2, 3.1.4.46
   Sn-Glycero-3-phosphoethanolamine + H2O → Ethanolamine + Glycerol 3-phosphate + H+  (cytosol)
   Genes: k141_187_17 or k141_29_10 or k141_30_14 or k141_321_15 or k141_32_43 or k141_4_3

64. Lysophospholipase L2 (2-acylglycerophosphoethanolamine, n-C14:1)
   2-Acyl-sn-glycero-3-phosphoethanolamine (n-C14:1) + H2O → Sn-Glycero-3-phosphoethanolamine + H+ + Tetradecenoate (n-C14:1)  (cytosol)

65. Lysophospholipase L2 (2-acylglycerophosphoethanolamine, n-C16:1)
   2-Acyl-sn-glycero-3-phosphoethanolamine (n-C16:1) + H2O → Sn-Glycero-3-phosphoethanolamine + H+ + Hexadecenoate (n-C16:1)  (cytosol)

66. Lysophospholipase L2 (2-acylglycerophosphoglycerol, n-C12:0)
   2-Acyl-sn-glycero-3-phosphoglycerol (n-C12:0) + H2O → Dodecanoate (n-C12:0) + Glycerophosphoglycerol + H+  (cytosol)

67. Glycerophosphodiester phosphodiesterase (Glycerophosphoglycerol), EC 3.1.4.46
   Glycerophosphoglycerol + H2O → Glycerol 3-phosphate + Glycerol + H+  (cytosol)
   Genes: k141_29_10 or k141_30_14

68. Phosphatidylglycerol phosphate phosphatase (periplasm, n-C14:0), EC 3.1.3.27
   H2O + Phosphatidylglycerophosphate (didodecanoyl, n-C12:0) → Phosphatidylglycerol (didodecanoyl, n-C12:0) + Phosphate  (periplasm)
   Genes: k141_195_19

69. Cardiolipin synthase (periplasmic, n-C12:0)
   2 Phosphatidylglycerol (didodecanoyl, n-C12:0) ⇌ Cardiolipin (tetradodecanoyl, n-C12:0) + Glycerol  (periplasm)
   Genes: k141_222_1 or k141_58_18

70. Cardiolipin hydrolase (periplasm, n-C12:0)
   Cardiolipin (tetradodecanoyl, n-C12:0) + H2O → H+ + 1,2-didodecanoyl-sn-glycerol 3-phosphate + Phosphatidylglycerol (didodecanoyl, n-C12:0)  (periplasm)

71. Phosphatidate phosphatase (periplasmic, n-C12:0)
   H2O + 1,2-didodecanoyl-sn-glycerol 3-phosphate → 1,2-Diacyl-sn-glycerol (didodecanoyl, n-C12:0) + Phosphate  (periplasm)

72. Phospholipase A1 (phosphatidylglycerol, n-C12:0) (periplasm)
   H2O + Phosphatidylglycerol (didodecanoyl, n-C12:0) → 2-Acyl-sn-glycero-3-phosphoglycerol (n-C12:0) + Dodecanoate (n-C12:0) + H+  (periplasm)

73. Cardiolipin synthase (periplasmic, n-C14:0)
   2 Phosphatidylglycerol (ditetradecanoyl, n-C14:0) ⇌ Cardiolipin (tetratetradecanoyl, n-C14:0) + Glycerol  (periplasm)
   Genes: k141_222_1 or k141_58_18

74. Cardiolipin hydrolase (periplasm, n-C14:0)
   Cardiolipin (tetratetradecanoyl, n-C14:0) + H2O → H+ + 1,2-ditetradecanoyl-sn-glycerol 3-phosphate + Phosphatidylglycerol (ditetradecanoyl, n-C14:0)  (periplasm)

75. Phosphatidate phosphatase (periplasmic, n-C14:0)
   H2O + 1,2-ditetradecanoyl-sn-glycerol 3-phosphate → 1,2-Diacyl-sn-glycerol (ditetradecanoyl, n-C14:0) + Phosphate  (periplasm)

76. Cardiolipin synthase (periplasmic, n-C14:1)
   2 Phosphatidylglycerol (ditetradec-7-enoyl, n-C14:1) ⇌ Cardiolipin (tetratetradec-7-enoyl, n-C14:1) + Glycerol  (periplasm)
   Genes: k141_222_1 or k141_58_18

77. Cardiolipin hydrolase (periplasm, n-C14:1)
   Cardiolipin (tetratetradec-7-enoyl, n-C14:1) + H2O → H+ + 1,2-ditetradec-7-enoyl-sn-glycerol 3-phosphate + Phosphatidylglycerol (ditetradec-7-enoyl, n-C14:1)  (periplasm)

78. Phosphatidate phosphatase (periplasmic, n-C14:1)
   H2O + 1,2-ditetradec-7-enoyl-sn-glycerol 3-phosphate → 1,2-Diacyl-sn-glycerol (ditetradec-7-enoyl, n-C14:1) + Phosphate  (periplasm)

79. Phospholipase A1 (phosphatidylglycerol, n-C14:1) (periplasm)
   H2O + Phosphatidylglycerol (ditetradec-7-enoyl, n-C14:1) → 2-Acyl-sn-glycero-3-phosphoglycerol (n-C14:1) + H+ + Tetradecenoate (n-C14:1)  (periplasm)

80. Cardiolipin synthase (periplasmic, n-C16:0)
   2 Phosphatidylglycerol (dihexadecanoyl, n-C16:0) ⇌ Cardiolipin (tetrahexadecanoyl, n-C16:0) + Glycerol  (periplasm)
   Genes: k141_222_1 or k141_58_18

81. Cardiolipin hydrolase (periplasm, n-C16:0)
   Cardiolipin (tetrahexadecanoyl, n-C16:0) + H2O → H+ + 1,2-dihexadecanoyl-sn-glycerol 3-phosphate + Phosphatidylglycerol (dihexadecanoyl, n-C16:0)  (periplasm)

82. Phosphatidate phosphatase (periplasmic, n-C16:0), EC 3.1.3.4
   H2O + 1,2-dihexadecanoyl-sn-glycerol 3-phosphate → 1,2-Diacyl-sn-glycerol (dihexadecanoyl, n-C16:0) + Phosphate  (periplasm)

83. Phospholipase A1 (phosphatidylglycerol, n-C16:0) (periplasm)
   H2O + Phosphatidylglycerol (dihexadecanoyl, n-C16:0) → 2-Acyl-sn-glycero-3-phosphoglycerol (n-C16:0) + H+ + Hexadecanoate (n-C16:0)  (periplasm)

84. Cardiolipin synthase (periplasmic, n-C16:1)
   2 Phosphatidylglycerol (dihexadec-9-enoyl, n-C16:1) ⇌ Cardiolipin (tetrahexadec-9-enoyl, n-C16:1) + Glycerol  (periplasm)
   Genes: k141_222_1 or k141_58_18

85. Cardiolipin hydrolase (periplasm, n-C16:1)
   Cardiolipin (tetrahexadec-9-enoyl, n-C16:1) + H2O → H+ + 1,2-dihexadec-9-enoyl-sn-glycerol 3-phosphate + Phosphatidylglycerol (dihexadec-9-enoyl, n-C16:1)  (periplasm)

86. Phosphatidate phosphatase (periplasmic, n-C16:1)
   H2O + 1,2-dihexadec-9-enoyl-sn-glycerol 3-phosphate → 1,2-Diacyl-sn-glycerol (dihexadec-9-enoyl, n-C16:1) + Phosphate  (periplasm)

87. Phospholipase A1 (phosphatidylglycerol, n-C16:1) (periplasm)
   H2O + Phosphatidylglycerol (dihexadec-9-enoyl, n-C16:1) → 2-Acyl-sn-glycero-3-phosphoglycerol (n-C16:1) + H+ + Hexadecenoate (n-C16:1)  (periplasm)

88. Cardiolipin synthase (periplasmic, n-C18:0)
   2 Phosphatidylglycerol (dioctadecanoyl, n-C18:0) ⇌ Cardiolipin (tetraoctadecanoyl, n-C18:0) + Glycerol  (periplasm)
   Genes: k141_222_1 or k141_58_18

89. Cardiolipin hydrolase (periplasm, n-C18:0)
   Cardiolipin (tetraoctadecanoyl, n-C18:0) + H2O → H+ + 1,2-dioctadecanoyl-sn-glycerol 3-phosphate + Phosphatidylglycerol (dioctadecanoyl, n-C18:0)  (periplasm)

90. Phosphatidate phosphatase (periplasmic, n-C18:0)
   H2O + 1,2-dioctadecanoyl-sn-glycerol 3-phosphate → 1,2-Diacyl-sn-glycerol (dioctadecanoyl, n-C18:0) + Phosphate  (periplasm)

91. Cardiolipin synthase (periplasmic, n-C18:1)
   2 Phosphatidylglycerol (dioctadec-11-enoyl, n-C18:1) ⇌ Cardiolipin (tetraoctadec-11-enoyl, n-C18:1) + Glycerol  (periplasm)
   Genes: k141_222_1 or k141_58_18

92. Cardiolipin hydrolase (periplasm, n-C18:1)
   Cardiolipin (tetraoctadec-11-enoyl, n-C18:1) + H2O → H+ + 1,2-dioctadec-11-enoyl-sn-glycerol 3-phosphate + Phosphatidylglycerol (dioctadec-11-enoyl, n-C18:1)  (periplasm)

93. Phosphatidate phosphatase (periplasmic, n-C18:1)
   H2O + 1,2-dioctadec-11-enoyl-sn-glycerol 3-phosphate → 1,2-Diacyl-sn-glycerol (dioctadec-11-enoyl, n-C18:1) + Phosphate  (periplasm)

94. Phospholipase A1 (phosphatidylglycerol, n-C18:1) (periplasm)
   H2O + Phosphatidylglycerol (dioctadec-11-enoyl, n-C18:1) → 2-Acyl-sn-glycero-3-phosphoglycerol (n-C18:1) + H+ + Octadecenoate (n-C18:1)  (periplasm)

95. Phosphatidylglycerol phosphate phosphatase (periplasm, n-C14:0)
   H2O + Phosphatidylglycerophosphate (ditetradecanoyl, n-C14:0) → Phosphatidylglycerol (ditetradecanoyl, n-C14:0) + Phosphate  (periplasm)
   Genes: k141_195_19

96. Phosphatidylglycerol phosphate phosphatase (periplasm, n-C14:1)
   H2O + Phosphatidylglycerophosphate (ditetradec-7-enoyl, n-C14:1) → Phosphatidylglycerol (ditetradec-7-enoyl, n-C14:1) + Phosphate  (periplasm)
   Genes: k141_195_19

97. Phosphatidylglycerol phosphate phosphatase (periplasm, n-C16:0), EC 3.1.3.27
   H2O + Phosphatidylglycerophosphate (dihexadecanoyl, n-C16:0) → Phosphatidylglycerol (dihexadecanoyl, n-C16:0) + Phosphate  (periplasm)
   Genes: k141_195_19

98. Phosphatidylglycerol phosphate phosphatase (periplasm, n-C16:1), EC 3.1.3.27
   H2O + Phosphatidylglycerophosphate (dihexadec-9-enoyl, n-C16:1) → Phosphatidylglycerol (dihexadec-9-enoyl, n-C16:1) + Phosphate  (periplasm)
   Genes: k141_195_19

99. Phosphatidylglycerol phosphate phosphatase (periplasm, n-C18:0), EC 3.1.3.27
   H2O + Phosphatidylglycerophosphate (dioctadecanoyl, n-C18:0) → Phosphatidylglycerol (dioctadecanoyl, n-C18:0) + Phosphate  (periplasm)
   Genes: k141_195_19

100. Phosphatidylglycerol phosphate phosphatase (periplasm, n-C18:1), EC 3.1.3.27
   H2O + Phosphatidylglycerophosphate (dioctadec-11-enoyl, n-C18:1) → Phosphatidylglycerol (dioctadec-11-enoyl, n-C18:1) + Phosphate  (periplasm)
   Genes: k141_195_19

101. Phospholipase A1 (phosphatidylethanolamine, n-C12:0) (periplasm)
   H2O + Phosphatidylethanolamine (didodecanoyl, n-C12:0) → 2-Acyl-sn-glycero-3-phosphoethanolamine (n-C12:0) + Dodecanoate (n-C12:0) + H+  (periplasm)

102. Phospholipase A1 (phosphatidylethanolamine, n-C14:0) (periplasm)
   H2O + Phosphatidylethanolamine (ditetradecanoyl, n-C14:0) → 2-Acyl-sn-glycero-3-phosphoethanolamine (n-C14:0) + H+ + Tetradecanoate (n-C14:0)  (periplasm)

103. Phospholipase A1 (phosphatidylethanolamine, n-C14:1) (periplasm)
   H2O + Phosphatidylethanolamine (ditetradec-7-enoyl, n-C14:1) → 2-Acyl-sn-glycero-3-phosphoethanolamine (n-C14:1) + H+ + Tetradecenoate (n-C14:1)  (periplasm)

104. Phospholipase A1 (phosphatidylethanolamine, n-C16:1) (periplasm)
   H2O + Phosphatidylethanolamine (dihexadec-9enoyl, n-C16:1) → 2-Acyl-sn-glycero-3-phosphoethanolamine (n-C16:1) + H+ + Hexadecenoate (n-C16:1)  (periplasm)

105. Phospholipase A1 (phosphatidylethanolamine, n-C18:0) (periplasm), EC 3.1.1.32
   H2O + Phosphatidylethanolamine (dioctadecanoyl, n-C18:0) → 2-Acyl-sn-glycero-3-phosphoethanolamine (n-C18:0) + H+ + Octadecanoate (n-C18:0)  (periplasm)

106. Phospholipase A1 (phosphatidylethanolamine, n-C18:1) (periplasm)
   H2O + Phosphatidylethanolamine (dioctadec-11-enoyl, n-C18:1) → 2-Acyl-sn-glycero-3-phosphoethanolamine (n-C18:1) + H+ + Octadecenoate (n-C18:1)  (periplasm)

Genes: k141_212_29, k141_35_28, k141_85_27, k141_148_22, k141_222_1, k141_58_18, k141_192_3, k141_305_18, k141_90_13, k141_187_17, k141_29_10, k141_30_14, k141_321_15, k141_32_43, k141_4_3, k141_195_19, k141_195_21, k141_137_26, k141_137_27